One subsystem of BO (cumbof/muODE), a genome-scale metabolic model of an organism or community that the file does not name: 4 reactions and 3 genes.

reaction | equation | compartment | EC | gene rule | PMID
oxaloacetate carboxy-lyase (pyruvate-forming) | H+ + Oxaloacetate => CO2 + Pyruvate | cytosol | 1.1.1.40 | CP012938_1_1740 or CP012938_1_1751 or CP012938_1_1986 | -
D-4-Hydroxy-2-oxoglutarate glyoxylate-lyase | (2R)-2-hydroxy-4-oxopentanedioate <=> Pyruvate + Glyoxalate | cytosol | 4.1.1.112 | CP012938_1_1740 or CP012938_1_1751 | -
2-Hydroxyethylenedicarboxylate carboxy-lyase (pyruvate-forming) | H+ + enol-Oxaloacetate => CO2 + Pyruvate | cytosol | 4.1.1.112 | CP012938_1_1740 or CP012938_1_1751 | -
methyloxaloacetate carboxy-lyase (2-oxobutanoate-forming) | H+ + Methyloxaloacetate => CO2 + 2-Oxobutyrate | cytosol | 4.1.1.112 | CP012938_1_1740 or CP012938_1_1751 | -

Subsystem: methylgallate degradation